Lysine biosynthesis in Odoribacter splanchnicus
Subsystem of 28118.0 (lanl/friendlyNets), a genome-scale metabolic model of Odoribacter splanchnicus. It holds 13 reactions and 9 genes.
The model file names no subsystems; reactions are grouped by the subsystem or pathway that their identifiers have in BiGG, VMH, KEGG or MetaCyc, so a group may be only a fragment of its pathway.

1. L-aspartate-4-semialdehyde hydro-lyase [adding pyruvate and cyclizing; (2S,4S)-4-hydroxy-2,3,4,5-tetrahydrodipicolinate-forming], EC 4.3.3.7
   Pyruvate + L-Aspartate4-semialdehyde <-> (2S,4S)-4-Hydroxy-2,3,4,5-tetrahydrodipicolinate + H2O + H+  (cytosol)
   Genes: SNV46107.1

2. 2,3,4,5-tetrahydrodipicolinate:NADP+ 4-oxidoreductase
   H2O + NADP + tetrahydrodipicolinate <-> NADPH + H+ + (2S,4S)-4-Hydroxy-2,3,4,5-tetrahydrodipicolinate  (cytosol)
   Genes: SNV26576.1

3. 2,3,4,5-tetrahydrodipicolinate:NAD+ 4-oxidoreductase, EC 1.17.1.8
   H2O + NAD + tetrahydrodipicolinate <-> NADH + H+ + (2S,4S)-4-Hydroxy-2,3,4,5-tetrahydrodipicolinate  (cytosol)
   Genes: SNV26576.1

4. LL-2,6-Diaminoheptanedioate 2-epimerase, EC 5.1.1.7
   LL-2,6-Diaminopimelate <-> meso-2,6-Diaminopimelate  (cytosol)
   Genes: SNV34071.1

5. UDP-N-acetylmuramoyl-L-alanyl-D-glutamate:(L)-meso-2,6-diaminoheptanedioate gamma-ligase (ADP-forming), EC 6.3.2.13
   UDP-N-acetylmuramoyl-L-alanyl-D-glutamate + ATP + meso-2,6-Diaminopimelate -> ADP + Phosphate + H+ + UDP-N-acetylmuramoyl-L-alanyl-D-gamma-glutamyl-meso-2-6-diaminopimelate  (cytosol)
   Genes: SNV32334.1

6. UDP-N-acetylmuramoyl-L-alanyl-D-glutamyl-meso-2,6-diaminoheptanedioate:D-alanyl-D-alanine ligase(ADP-forming), EC 6.3.2.10, 6.3.2.15
   ATP + Ala-Ala + UDP-N-acetylmuramoyl-L-alanyl-D-gamma-glutamyl-meso-2-6-diaminopimelate -> ADP + Phosphate + H+ + UDP-N-acetylmuramoyl-L-alanyl-D-glutamyl-6-carboxy-L-lysyl-D-alanyl- D-alanine  (cytosol)
   Genes: SNV44926.1 or SNV38365.1

7. meso-2,6-diaminoheptanedioate:NADP+ oxidoreductase (deaminating), EC 1.4.1.16
   H2O + NADP + meso-2,6-Diaminopimelate <-> L-2-Amino-6-oxopimelate + NADPH + NH3 + H+  (cytosol)
   Genes: SNV33708.1

8. rxn03012, EC 3.5.99.-
   L-2-Amino-6-oxopimelate -> H2O + H+ + tetrahydrodipicolinate  (cytosol)

9. Succinyl-CoA:2,3,4,5-tetrahydropyridine-2,6-dicarboxylate N-succinyltransferase, EC 2.3.1.117
   tetrahydrodipicolinate + H2O + Succinyl-CoA -> N-Succinyl-L-2-amino-6-oxopimelate + CoA  (cytosol)
   Genes: SNV33702.1

10. N-Succinyl-L-2,6-diaminoheptanedioate:2-oxoglutarate amino-transferase, EC 2.6.1.17
   L-Glutamate + N-Succinyl-L-2-amino-6-oxopimelate -> N-Succinyl-L-2,6-diaminopimelate + 2-Oxoglutarate  (cytosol)

11. N-Succinyl-LL-2,6-diaminoheptanedioate amidohydrolase, EC 3.5.1.18
   H2O + N-Succinyl-L-2,6-diaminopimelate -> Succinate + LL-2,6-Diaminopimelate  (cytosol)

12. 2,3,4,5-Tetrahydrodipicolinate:NADP+ oxidoreductase, EC 1.3.1.26
   NADP + tetrahydrodipicolinate <-> NADPH + H+ + Dihydrodipicolinate  (cytosol)
   Genes: SNV26576.1

13. meso-2,6-diaminoheptanedioate carboxy-lyase (L-lysine-forming), EC 4.1.1.20
   H+ + meso-2,6-Diaminopimelate -> CO2 + L-Lysine  (cytosol)
   Genes: SNV46266.1